One subsystem of Path2Models BMID000000141371, a genome-scale metabolic model of Nitrosococcus watsoni (strain C-113): 5 reactions and 7 genes.
The model assigns no subsystems; reactions are grouped by the KEGG pathway of their KEGG reaction, so a group may be only a fragment of its pathway. Arrows are two-way because the pipeline did not curate directions.

- H2O + NADP(+) + 2,5-dioxopentanoate <=> 2 H(+) + 2-oxoglutarate + NADPH in the intracellular. 2,5-dioxopentanoate:NADP+ 5-oxidoreductase (EC 1.2.1.-, 1.2.1.26, 1.2.1.3), encoded by Nwat_1444 or Nwat_3005.
- ascorbate + Protein N(pi)-phospho-L-histidine <=> Protein histidine + L-ascorbate-6-phosphate in the intracellular. R07671 (EC 2.7.1.69), encoded by Nwat_0290.
- H2O + L-gulono-1,4-lactone <=> H(+) + L-gulonate in the intracellular. L-Gulono-1,4-lactone lactonohydrolase (EC 3.1.1.17, 3.1.1.25), encoded by Nwat_2638 or MetaCyc_GHXU_2687_MONOMER.
- H2O + UDP-D-glucose(2-) + 2 NAD(+) <=> 3 H(+) + 2 NADH(2-) + UDP-alpha-D-glucuronate(3-) in the intracellular. UDP-glucose:NAD+ 6-oxidoreductase (EC 1.1.1.22), encoded by Nwat_1086 or MetaCyc_GHXU_1110_MONOMER.
- 3 H(+) + NADH(2-) + D-glucarate <=> D-glucurono-6,3-lactone + 2 H2O + NAD(+) in the intracellular. D-Glucuronolactone:NAD+ oxidoreductase (EC 1.2.1.3), encoded by Nwat_1444 or Nwat_3005.

Subsystem: Ascorbate and aldarate metabolism